Betalain biosynthesis - Mycolicibacterium sp. ELW1
KEGG pathway myce00965
Organism: Mycolicibacterium sp. ELW1
Genes are placed on KEGG's reference pathway by orthology. The organism may not use every step.
Only part of this genome's gene assignments is listed here.
Class: Metabolism > Biosynthesis of other secondary metabolites

Reactions
  3,4-Dihydroxy-L-phenylalanine => 4,5-seco-Dopa. 3,4-Dihydroxy-L-phenylalanine + Oxygen <=> 4,5-seco-Dopa (R08836, EC 1.13.11.-). Catalysed by 4,5-DOPA dioxygenase extradiol: ygiD (ACRDU6_23410).
